One subsystem of bin1 (pavan-kumar-s/community_modelling), a genome-scale metabolic model of an organism or community that the file does not name: 29 reactions and 12 genes.

1. Succinyl-CoA:acetyl-CoA C-acyltransferase, EC 2.3.1.16
   CoA + 3-Oxoadipyl-CoA -> Acetyl-CoA + Succinyl-CoA  (cytosol)
   Genes: NODE_1_27610_28917 or NODE_1_1419717_1420889 or NODE_1_826870_828063 or NODE_1_1290688_1289486 or NODE_2_265083_263920 or NODE_32_81597_80437 or NODE_43_6507_7667
   KEGG R00829; MetaNetX MNXR94967

2. acetyl-CoA:propanoyl-CoA 2-C-acetyltransferase, EC 2.3.1.16
   Acetyl-CoA + Propionyl-CoA <-> CoA + 2-Methylacetoacetyl-CoA  (cytosol)
   Genes: NODE_1_27610_28917 or NODE_1_1419717_1420889 or NODE_1_826870_828063 or NODE_1_1290688_1289486 or NODE_2_265083_263920 or NODE_32_81597_80437 or NODE_43_6507_7667
   KEGG R00927; MetaNetX MNXR95195

3. butanoyl-CoA:acetyl-CoA C-butanoyltransferase, EC 2.3.1.16, 2.3.1.9
   Acetyl-CoA + Butyryl-CoA <-> CoA + 3-Oxohexanoyl-CoA  (cytosol)
   Genes: NODE_1_27610_28917 or NODE_1_1419717_1420889 or NODE_1_826870_828063 or NODE_1_1290688_1289486 or NODE_2_265083_263920 or NODE_32_81597_80437 or NODE_43_6507_7667
   KEGG R01177; MetaNetX MNXR95196

4. (3R)-3-Hydroxyacyl-CoA:NADP+ oxidoreductase, EC 1.1.1.36
   H+ + NADPH + 3-Oxohexanoyl-CoA <-> NADP + (R)-Hydroxyhexanoyl-CoA  (cytosol)
   Genes: NODE_1_28920_31061 or NODE_32_83796_81610 or NODE_43_4308_6494

5. Octanoyl-CoA:acetyl-CoA C-acyltransferase, EC 2.3.1.16
   Acetyl-CoA + Octanoyl-CoA <-> CoA + 3-Oxodecanoyl-CoA  (cytosol)
   Genes: NODE_1_27610_28917 or NODE_1_1419717_1420889 or NODE_1_826870_828063 or NODE_1_1290688_1289486 or NODE_2_265083_263920 or NODE_32_81597_80437 or NODE_43_6507_7667
   KEGG R03778; MetaNetX MNXR95198

6. (3R)-3-Hydroxyacyl-CoA:NADP+ oxidoreductase, EC 1.1.1.36
   H+ + NADPH + 3-Oxodecanoyl-CoA <-> NADP + (R)-Hydroxydecanoyl-CoA  (cytosol)
   Genes: NODE_1_28920_31061 or NODE_32_83796_81610 or NODE_43_4308_6494

7. myristoyl-CoA:acetylCoA C-myristoyltransferase, EC 2.3.1.16
   Acetyl-CoA + Myristoyl-CoA <-> CoA + 3-Oxopalmitoyl-CoA  (cytosol)
   Genes: NODE_1_27610_28917 or NODE_1_1419717_1420889 or NODE_1_826870_828063 or NODE_1_1290688_1289486 or NODE_2_265083_263920 or NODE_32_81597_80437 or NODE_43_6507_7667
   KEGG R03991; MetaNetX MNXR95203

8. Decanoyl-CoA:acetyl-CoA C-acyltransferase, EC 2.3.1.16
   Acetyl-CoA + Decanoyl-CoA <-> CoA + 3-Oxododecanoyl-CoA  (cytosol)
   Genes: NODE_1_27610_28917 or NODE_1_1419717_1420889 or NODE_1_826870_828063 or NODE_1_1290688_1289486 or NODE_2_265083_263920 or NODE_32_81597_80437 or NODE_43_6507_7667
   KEGG R04742; MetaNetX MNXR95200

9. (R)-Hydroxyacyl-CoA:NADP oxidoreductase, EC 1.1.1.36
   H+ + NADPH + 3-Oxododecanoyl-CoA <-> NADP + (R)-3-Hydroxydodecanoyl-CoA  (cytosol)
   Genes: NODE_1_28920_31061 or NODE_32_83796_81610 or NODE_43_4308_6494

10. Hexanoyl-CoA:acetyl-CoA C-acyltransferase, EC 2.3.1.16
   Acetyl-CoA + Hexanoyl-CoA <-> CoA + 3-Oxooctanoyl-CoA  (cytosol)
   Genes: NODE_1_27610_28917 or NODE_1_1419717_1420889 or NODE_1_826870_828063 or NODE_1_1290688_1289486 or NODE_2_265083_263920 or NODE_32_81597_80437 or NODE_43_6507_7667
   KEGG R04747; MetaNetX MNXR109092

11. (3R)-3-Hydroxyacyl-CoA:NADP+ oxidoreductase, EC 1.1.1.36
   H+ + NADPH + 3-Oxooctanoyl-CoA <-> NADP + (R)-Hydroxyoctanoyl-CoA  (cytosol)
   Genes: NODE_1_28920_31061 or NODE_32_83796_81610 or NODE_43_4308_6494

12. rxn03796, EC 2.3.1.16
   CoA + Benzoyl acetyl-CoA <-> H+ + Acetyl-CoA + Benzoyl-CoA  (cytosol)
   Genes: NODE_1_27610_28917 or NODE_1_1419717_1420889 or NODE_1_826870_828063 or NODE_1_1290688_1289486 or NODE_2_265083_263920 or NODE_32_81597_80437 or NODE_43_6507_7667
   KEGG R05506; MetaNetX MNXR109642

13. Acyl-CoA:acetyl-CoA C-acyltransferase, EC 2.3.1.16
   Acetyl-CoA + Acyl-CoA <-> CoA + 3-Oxoacyl-CoA  (cytosol)
   Genes: NODE_1_27610_28917 or NODE_1_1419717_1420889 or NODE_1_826870_828063 or NODE_1_1290688_1289486 or NODE_2_265083_263920 or NODE_32_81597_80437 or NODE_43_6507_7667
   KEGG R00391; MetaNetX MNXR100928

14. (3R)-3-Hydroxyacyl-CoA:NADP+ oxidoreductase, EC 1.1.1.36
   NADP + (R)-3-Hydroxyacyl-CoA <-> H+ + NADPH + 3-Oxoacyl-CoA  (cytosol)
   Genes: NODE_1_28920_31061 or NODE_32_83796_81610 or NODE_43_4308_6494
   KEGG R01779; MetaNetX MNXR107165

15. Lauroyl-CoA:acetyl-CoA C-acyltransferase, EC 2.3.1.16
   Acetyl-CoA + Lauroyl-CoA <-> CoA + 3-Oxotetradecanoyl-CoA  (cytosol)
   Genes: NODE_1_27610_28917 or NODE_1_1419717_1420889 or NODE_1_826870_828063 or NODE_1_1290688_1289486 or NODE_2_265083_263920 or NODE_32_81597_80437 or NODE_43_6507_7667
   KEGG R03858; MetaNetX MNXR95201

16. (3R)-3-Hydroxyacyl-CoA:NADP+ oxidoreductase, EC 1.1.1.36
   H+ + NADPH + 3-Oxotetradecanoyl-CoA <-> NADP + (R)-3-hydroxytetradecanoyl-coa  (cytosol)
   Genes: NODE_1_28920_31061 or NODE_32_83796_81610 or NODE_43_4308_6494

17. rxn07681, EC 2.3.1.16
   Acetyl-CoA + OPC6-CoA <-> CoA + 3-Oxo-OPC8-CoA  (cytosol)
   Genes: NODE_1_27610_28917 or NODE_1_1419717_1420889 or NODE_1_826870_828063 or NODE_1_1290688_1289486 or NODE_2_265083_263920 or NODE_32_81597_80437 or NODE_43_6507_7667
   KEGG R07891; MetaNetX MNXR111474

18. rxn07685, EC 2.3.1.16
   Acetyl-CoA + OPC4-CoA <-> CoA + 3-Oxo-OPC6-CoA  (cytosol)
   Genes: NODE_1_27610_28917 or NODE_1_1419717_1420889 or NODE_1_826870_828063 or NODE_1_1290688_1289486 or NODE_2_265083_263920 or NODE_32_81597_80437 or NODE_43_6507_7667
   KEGG R07895; MetaNetX MNXR111478

19. rxn07689, EC 2.3.1.16
   Acetyl-CoA + (+)-7-Isojasmonic acid CoA <-> CoA + 3-Oxo-OPC4-CoA  (cytosol)
   Genes: NODE_1_27610_28917 or NODE_1_1419717_1420889 or NODE_1_826870_828063 or NODE_1_1290688_1289486 or NODE_2_265083_263920 or NODE_32_81597_80437 or NODE_43_6507_7667
   KEGG R07899; MetaNetX MNXR111482

20. rxn07727, EC 2.3.1.16
   Acetyl-CoA + (4Z,7Z,10Z,13Z,16Z,19Z)-Docosahexaenoyl-CoA <-> CoA + (6Z,9Z,12Z,15Z,18Z,21Z)-3-Oxotetracosahexa-6,9,12,15,18,21-enoyl-CoA  (cytosol)
   Genes: NODE_1_27610_28917 or NODE_1_1419717_1420889 or NODE_1_826870_828063 or NODE_1_1290688_1289486 or NODE_2_265083_263920 or NODE_32_81597_80437 or NODE_43_6507_7667
   KEGG R07937; MetaNetX MNXR111520

21. rxn07743, EC 2.3.1.16
   Acetyl-CoA + (4Z,7Z,10Z,13Z,16Z)-Docosapentaenoyl-CoA <-> CoA + (6Z,9Z,12Z,15Z,18Z)-3-Oxotetracosapenta-6,9,12,15,18-enoyl-CoA  (cytosol)
   Genes: NODE_1_27610_28917 or NODE_1_1419717_1420889 or NODE_1_826870_828063 or NODE_1_1290688_1289486 or NODE_2_265083_263920 or NODE_32_81597_80437 or NODE_43_6507_7667
   KEGG R07953; MetaNetX MNXR111536

22. 7-methyl-3-oxo-6-octenoyl-CoA:acetyl-CoA C-acyltransferase, EC 2.3.1.16
   CoA + 7-Methyl-3-oxo-6-octenoyl-CoA <-> Acetyl-CoA + 5-Methylhex-4-enoyl-CoA  (cytosol)
   Genes: NODE_1_27610_28917 or NODE_1_1419717_1420889 or NODE_1_826870_828063 or NODE_1_1290688_1289486 or NODE_2_265083_263920 or NODE_32_81597_80437 or NODE_43_6507_7667
   KEGG R08091; MetaNetX MNXR111670

23. 3-methylcrotonyl-CoA:acetyl-CoA C-acyltransferase, EC 2.3.1.16
   CoA + 5-Methyl-3-oxo-4-hexenoyl-CoA <-> H+ + Acetyl-CoA + Dimethylacryloyl-CoA  (cytosol)
   Genes: NODE_1_27610_28917 or NODE_1_1419717_1420889 or NODE_1_826870_828063 or NODE_1_1290688_1289486 or NODE_2_265083_263920 or NODE_32_81597_80437 or NODE_43_6507_7667
   KEGG R08095; MetaNetX MNXR111674

24. Butanoate:CoA ligase (AMP-forming), EC 6.2.1.3
   ATP + CoA + Butyrate -> PPi + H+ + AMP + Butyryl-CoA  (cytosol)
   Genes: NODE_1_484050_485732 or NODE_22_71710_70094
   KEGG R01176; MetaNetX MNXR106852

25. acetyl-CoA C-acyltransferase, putative / 3-ketoacyl-CoA thiolase, putative, EC 2.3.1.16
   CoA + 3alpha,7alpha-Dihydroxy-5beta-24-oxocholestanoyl-CoA -> Propionyl-CoA + Chenodeoxyglycocholoyl-CoA  (cytosol)
   Genes: NODE_1_27610_28917 or NODE_1_1419717_1420889 or NODE_1_826870_828063 or NODE_1_1290688_1289486 or NODE_2_265083_263920 or NODE_32_81597_80437 or NODE_43_6507_7667

26. 3-ketoacyl-CoA thiolase, EC 2.3.1.16
   CoA + 3-Oxostearoyl-CoA -> H+ + Acetyl-CoA + Palmitoyl-CoA  (cytosol)
   Genes: NODE_1_27610_28917 or NODE_1_1419717_1420889 or NODE_1_826870_828063 or NODE_1_1290688_1289486 or NODE_2_265083_263920 or NODE_32_81597_80437 or NODE_43_6507_7667

27. 3_Hydroxybutyryl_CoA_reductase, EC 1.1.1.36
   NAD + M_3_Hydroxybutyryl_CoA <-> 2 H+ + NADH + Acetoacetyl-CoA  (cytosol)
   Genes: NODE_1_28920_31061 or NODE_32_83796_81610 or NODE_43_4308_6494

28. (R)-3-Hydroxybutanoyl-CoA:NADP+ oxidoreductase, EC 1.1.1.36
   H+ + NADPH + Acetoacetyl-CoA -> NADP + (R)-3-Hydroxybutanoyl-CoA  (cytosol)
   Genes: NODE_1_28920_31061 or NODE_32_83796_81610 or NODE_43_4308_6494
   KEGG R01977; MetaNetX MNXR107256

29. (S)-3-Hydroxybutanoyl-CoA:NADP+ oxidoreductase, EC 1.1.1.36
   2 H+ + NADPH + Acetoacetyl-CoA -> NADP + 3-Hydroxybutanoyl-CoA  (cytosol)
   Genes: NODE_1_28920_31061 or NODE_32_83796_81610 or NODE_43_4308_6494
   KEGG R05576; MetaNetX MNXR109694

Subsystem: 4-oxopentanoate degradation